A KEGG organism pathway
Organism: Pseudomonas batumici (Prokaryotes > Bacteria > other Gammaproteobacteria > Pseudomonas)
The steps and any description are KEGG's general ones. This genome's genes are matched to them by orthology.
Only part of this genome's gene assignments is listed here. (part 1 of 2)

Reaction sequence 1:
1) beta-D-Glucose 6-phosphate <=> D-Glucono-1,5-lactone 6-phosphate. beta-D-Glucose 6-phosphate + NADP+ <=> D-Glucono-1,5-lactone 6-phosphate + NADPH + H+ (R02736, EC 1.1.1.363, 1.1.1.49). Catalysed by glucose-6-phosphate 1-dehydrogenase: zwf (NUH87_23660), zwf (NUH87_27605). Alternatively: beta-D-Glucose 6-phosphate + NAD+ <=> D-Glucono-1,5-lactone 6-phosphate + NADH + H+ (R10907, EC 1.1.1.363). Catalysed by glucose-6-phosphate 1-dehydrogenase: zwf.
2) D-Glucono-1,5-lactone 6-phosphate <=> 6-Phospho-D-gluconate. D-Glucono-1,5-lactone 6-phosphate + H2O <=> 6-Phospho-D-gluconate (R02035, EC 3.1.1.31). Catalysed by 6-phosphogluconolactonase: pgl (NUH87_23665); 6-phosphogluconolactonase: NUH87_05010.
3) 6-Phospho-D-gluconate <=> D-Ribulose 5-phosphate. 6-Phospho-D-gluconate + NADP+ <=> D-Ribulose 5-phosphate + CO2 + NADPH + H+ (R01528, EC 1.1.1.44). Catalysed by 6-phosphogluconate dehydrogenase: gnd (NUH87_27600). Alternatively: 6-Phospho-D-gluconate + NAD+ <=> D-Ribulose 5-phosphate + CO2 + NADH + H+ (R10221, EC 1.1.1.343). Catalysed by 6-phosphogluconate dehydrogenase: gnd.
4) D-Ribulose 5-phosphate <=> D-Xylulose 5-phosphate (R01529, EC 5.1.3.1). Catalysed by ribulose-phosphate 3-epimerase: rpe (NUH87_20260).
5) From the product of step 3: D-Ribulose 5-phosphate <=> D-Ribose 5-phosphate. D-Ribose 5-phosphate <=> D-Ribulose 5-phosphate (R01056, EC 5.3.1.6). Catalysed by ribose 5-phosphate isomerase A: rpiA (NUH87_18760).
6) D-Ribose 5-phosphate + D-Xylulose 5-phosphate <=> Sedoheptulose 7-phosphate + D-Glyceraldehyde 3-phosphate. Sedoheptulose 7-phosphate + D-Glyceraldehyde 3-phosphate <=> D-Ribose 5-phosphate + D-Xylulose 5-phosphate (R01641, EC 2.2.1.1). Catalysed by transketolase: tkt (NUH87_19335).
7) Sedoheptulose 7-phosphate + D-Glyceraldehyde 3-phosphate <=> D-Erythrose 4-phosphate + D-Fructose 6-phosphate (R08575, EC 2.2.1.2). Catalysed by transaldolase: tal (NUH87_01885).
8) D-Erythrose 4-phosphate + D-Xylulose 5-phosphate <=> D-Fructose 6-phosphate + D-Glyceraldehyde 3-phosphate. D-Fructose 6-phosphate + D-Glyceraldehyde 3-phosphate <=> D-Erythrose 4-phosphate + D-Xylulose 5-phosphate (R01067, EC 2.2.1.1). Catalysed by transketolase: tkt.
9) D-Fructose 6-phosphate <=> alpha-D-Glucose 6-phosphate. alpha-D-Glucose 6-phosphate <=> D-Fructose 6-phosphate (R13199, EC 5.3.1.9). Catalysed by glucose-6-phosphate isomerase: pgi (NUH87_14095).
10) alpha-D-Glucose 6-phosphate <=> beta-D-Glucose 6-phosphate (R02739, EC 5.3.1.9). Catalysed by glucose-6-phosphate isomerase: pgi.

Reaction sequence 2:
1) Oxaloacetate + Propanoyl-CoA <=> 2-Methylcitrate. 2-Methylcitrate + CoA <=> Propanoyl-CoA + Oxaloacetate + H2O (R00931, EC 2.3.3.5). Catalysed by 2-methylcitrate synthase: prpC (NUH87_25235).
2) 2-Methylcitrate <=> 2-Methyl-trans-aconitate. 2-Methylcitrate <=> 2-Methyl-trans-aconitate + H2O (R11263, EC 4.2.1.117). Catalysed by 2-methylcitrate dehydratase (2-methyl-trans-aconitate forming): acnD (NUH87_25240).
3) 2-Methyl-trans-aconitate <=> (Z)-But-2-ene-1,2,3-tricarboxylate (R11264, EC 5.3.3.-). Catalysed by 2-methylaconitate isomerase: prpF (NUH87_25245).
Alternative to steps 2-3: 2-Methylcitrate <=> (Z)-But-2-ene-1,2,3-tricarboxylate. 2-Methylcitrate <=> (Z)-But-2-ene-1,2,3-tricarboxylate + H2O (R04424, EC 4.2.1.79). Catalysed by 2-methylcitrate dehydratase: prpD (NUH87_25250).
4) (Z)-But-2-ene-1,2,3-tricarboxylate <=> (2S,3R)-3-Hydroxybutane-1,2,3-tricarboxylate. (2S,3R)-3-Hydroxybutane-1,2,3-tricarboxylate <=> (Z)-But-2-ene-1,2,3-tricarboxylate + H2O (R04425, EC 4.2.1.99). Catalysed by aconitate hydratase 2 / 2-methylisocitrate dehydratase: acnB (NUH87_08400); aconitate hydratase A / 2-methylisocitrate dehydratase: acnA (NUH87_27180).
5) (2S,3R)-3-Hydroxybutane-1,2,3-tricarboxylate <=> Succinate. (2S,3R)-3-Hydroxybutane-1,2,3-tricarboxylate <=> Pyruvate + Succinate (R00409, EC 4.1.3.30). Catalysed by isocitrate/methylisocitrate lyase: aceA (NUH87_27810); methylisocitrate lyase: prpB (NUH87_25230).
6) Succinate <=> Fumarate. Quinone + Succinate <=> Hydroquinone + Fumarate (R02164, EC 1.3.5.1). Catalysed by succinate dehydrogenase flavoprotein subunit: sdhA (NUH87_24860); succinate dehydrogenase iron-sulfur subunit: NUH87_24865; succinate dehydrogenase cytochrome b subunit: sdhC (NUH87_24850); succinate dehydrogenase membrane anchor subunit: sdhD (NUH87_24855).
7) Fumarate <=> (S)-Malate. (S)-Malate <=> Fumarate + H2O (R01082, EC 4.2.1.2). Catalysed by fumarate hydratase, class II: NUH87_03900, NUH87_09080.
8) (S)-Malate <=> Oxaloacetate. (S)-Malate + Quinone <=> Oxaloacetate + Hydroquinone (R00361, EC 1.1.5.4). Catalysed by malate dehydrogenase (quinone): mqo (NUH87_02055), mqo (NUH87_21970).

Reaction sequence 3 (genes listed for only part of it):
1) L-Lysine <=> 5-Aminopentanamide. Reaction R00449.
2) 5-Aminopentanamide <=> 5-Aminopentanoate. Reaction R02273.
3) 5-Aminopentanoate <=> 5-Oxopentanoate. 5-Aminopentanoate + 2-Oxoglutarate <=> 5-Oxopentanoate + L-Glutamate (R02274, EC 2.6.1.48). Catalysed by 4-aminobutyrate aminotransferase / (S)-3-amino-2-methylpropionate transaminase / 5-aminovalerate transaminase: NUH87_23060; 5-aminovalerate/4-aminobutyrate aminotransferase: gabT (NUH87_16335).
4) 5-Oxopentanoate <=> Glutarate. Reaction R02401.
5) Glutarate + 2-Oxoglutarate <=> (S)-2-Hydroxyglutarate + Succinate. Reaction R12216.
6) (S)-2-Hydroxyglutarate <=> 2-Oxoglutarate. (S)-2-Hydroxyglutarate + Quinone <=> 2-Oxoglutarate + Hydroquinone (R12217, EC 1.1.5.13). Catalysed by (S)-2-hydroxyglutarate dehydrogenase: lhgO (NUH87_07045).
7) From the product of step 4: Glutarate <=> Glutaryl-CoA. Glutarate + Succinyl-CoA <=> Glutaryl-CoA + Succinate (R13035, EC 2.8.3.-). Catalysed by glutaryl-CoA transferase: NUH87_16565.
8) Glutaryl-CoA <=> Crotonoyl-CoA. Reaction R02488.
9) Crotonoyl-CoA <=> (S)-3-Hydroxybutanoyl-CoA. (S)-3-Hydroxybutanoyl-CoA <=> Crotonoyl-CoA + H2O (R03026, EC 4.2.1.17). Catalysed by 3-hydroxyacyl-CoA dehydrogenase / enoyl-CoA hydratase / 3-hydroxybutyryl-CoA epimerase / enoyl-CoA isomerase: fadB (NUH87_08555).
10) (S)-3-Hydroxybutanoyl-CoA <=> Acetoacetyl-CoA. (S)-3-Hydroxybutanoyl-CoA + NAD+ <=> Acetoacetyl-CoA + NADH + H+ (R01975, EC 1.1.1.35). Catalysed by 3-hydroxyacyl-CoA dehydrogenase / enoyl-CoA hydratase / 3-hydroxybutyryl-CoA epimerase / enoyl-CoA isomerase: fadB.
11) Acetoacetyl-CoA <=> Acetyl-CoA. 2 Acetyl-CoA <=> CoA + Acetoacetyl-CoA (R00238, EC 2.3.1.9). Catalysed by acetyl-CoA C-acetyltransferase: NUH87_30335.

Reaction sequence 4 (genes listed for only part of it):
1) Benzoate <=> (1R,6S)-1,6-Dihydroxycyclohexa-2,4-diene-1-carboxylate. Benzoate + NADH + H+ + Oxygen <=> (1R,6S)-1,6-Dihydroxycyclohexa-2,4-diene-1-carboxylate + NAD+ (R05621, EC 1.14.12.10). Catalysed by benzoate/toluate 1,2-dioxygenase subunit beta: benB (NUH87_02840); benzoate/toluate 1,2-dioxygenase reductase component: benC (NUH87_02835).
2) (1R,6S)-1,6-Dihydroxycyclohexa-2,4-diene-1-carboxylate <=> Catechol. Reaction R00813.
3) New starting compound: Toluate <=> cis-1,2-Dihydroxy-4-methylcyclohexa-3,5-diene-1-carboxylate. Toluate + Oxygen + NADH + H+ <=> cis-1,2-Dihydroxy-4-methylcyclohexa-3,5-diene-1-carboxylate + NAD+ (R05290, EC 1.14.12.-). Catalysed by benzoate/toluate 1,2-dioxygenase subunit beta: benB; benzoate/toluate 1,2-dioxygenase reductase component: benC.
4) cis-1,2-Dihydroxy-4-methylcyclohexa-3,5-diene-1-carboxylate <=> 4-Methylcatechol. Reaction R05292.
5) New starting compound: o-Toluate <=> 1,2-Dihydroxy-6-methylcyclohexa-3,5-dienecarboxylate. o-Toluate + Oxygen + NADH + H+ <=> 1,2-Dihydroxy-6-methylcyclohexa-3,5-dienecarboxylate + NAD+ (R05428, EC 1.14.12.-). Catalysed by benzoate/toluate 1,2-dioxygenase subunit beta: benB; benzoate/toluate 1,2-dioxygenase reductase component: benC.
6) 1,2-Dihydroxy-6-methylcyclohexa-3,5-dienecarboxylate <=> 2,3-Dihydroxytoluene. Reaction R05314.
7) New starting compound: m-Methylbenzoate <=> 1,6-Dihydroxy-5-methylcyclohexa-2,4-dienecarboxylate. m-Methylbenzoate + NADH + Oxygen + H+ <=> 1,6-Dihydroxy-5-methylcyclohexa-2,4-dienecarboxylate + NAD+ (R05665, EC 1.14.12.-). Catalysed by benzoate/toluate 1,2-dioxygenase subunit beta: benB; benzoate/toluate 1,2-dioxygenase reductase component: benC.
8) 1,6-Dihydroxy-5-methylcyclohexa-2,4-dienecarboxylate <=> 2,3-Dihydroxytoluene. Reaction R05309.

Reaction sequence 5 (genes listed for only part of it):
1) Catechol <=> cis,cis-Muconate. Catechol + Oxygen <=> cis,cis-Muconate (R00817, EC 1.13.11.1). Catalysed by catechol 1,2-dioxygenase: catA (NUH87_02855).
2) cis,cis-Muconate <=> (S)-5-Oxo-2,5-dihydrofuran-2-acetate. Reaction R06989.
3) (S)-5-Oxo-2,5-dihydrofuran-2-acetate <=> 2-Oxo-2,3-dihydrofuran-5-acetate (R06990, EC 5.3.3.4). Catalysed by muconolactone D-isomerase: catC (NUH87_02860).
4) 2-Oxo-2,3-dihydrofuran-5-acetate <=> 3-Oxoadipate. 2-Oxo-2,3-dihydrofuran-5-acetate + H2O <=> 3-Oxoadipate (R02991, EC 3.1.1.24). Catalysed by 3-oxoadipate enol-lactonase: NUH87_09915.

Reaction sequence 6 (genes listed for only part of it):
1) Sulfate <=> Adenylyl sulfate. ATP + Sulfate <=> Diphosphate + Adenylyl sulfate (R00529, EC 2.7.7.4). Catalysed by bifunctional enzyme CysN/CysC: cysN (NUH87_12650); sulfate adenylyltransferase subunit 2: cysD (NUH87_12655).
2) Adenylyl sulfate <=> 3'-Phosphoadenylyl sulfate. ATP + Adenylyl sulfate <=> ADP + 3'-Phosphoadenylyl sulfate (R00509, EC 2.7.1.25). Catalysed by bifunctional enzyme CysN/CysC: cysN.
3) 3'-Phosphoadenylyl sulfate <=> Sulfite. Reaction R02021.
4) Sulfite <=> Hydrogen sulfide. Reaction R00858 or R00859.

Reaction sequence 7:
1) Anthranilate <=> Catechol. Anthranilate + Oxygen + NADH + H+ <=> Catechol + Ammonia + CO2 + NAD+ (R00823, EC 1.14.12.1). Catalysed by anthranilate 1,2-dioxygenase (deaminating, decarboxylating) large subunit: antA (NUH87_00260); anthranilate 1,2-dioxygenase (deaminating, decarboxylating) small subunit: antB (NUH87_00255); anthranilate 1,2-dioxygenase reductase component: antC (NUH87_00250). Alternatively: Anthranilate + Oxygen + NADPH + H+ <=> Catechol + Ammonia + CO2 + NADP+ (R00825, EC 1.14.12.1). Catalysed by anthranilate 1,2-dioxygenase (deaminating, decarboxylating) large subunit: antA; anthranilate 1,2-dioxygenase (deaminating, decarboxylating) small subunit: antB; anthranilate 1,2-dioxygenase reductase component: antC.

Reaction sequence 8 (genes listed for only part of it):
1) Acetyl-CoA <=> Pyruvate. Reaction R01196 or R10866.
2) Pyruvate <=> Phosphoenolpyruvate. Reaction R00199 or R00206.
3) Phosphoenolpyruvate <=> Oxaloacetate. Orthophosphate + Oxaloacetate <=> H2O + Phosphoenolpyruvate + CO2 (R00345, EC 4.1.1.31). Catalysed by phosphoenolpyruvate carboxylase: ppc (NUH87_11735).
Alternative to steps 2-3: Pyruvate <=> Oxaloacetate. ATP + Pyruvate + HCO3- <=> ADP + Orthophosphate + Oxaloacetate (R00344, EC 6.4.1.1). Catalysed by pyruvate carboxylase subunit A: NUH87_17515; pyruvate carboxylase subunit B: oadA (NUH87_17520).
4) Oxaloacetate <=> (S)-Malate. Reaction R00342.
5) (S)-Malate <=> Fumarate. Reaction R01082 (NUH87_03900, NUH87_09080), as in step 7 of reaction sequence 2.
6) Fumarate <=> Succinate. Reaction R02164 (sdhA, NUH87_24865, sdhC, sdhD), as in step 6 of reaction sequence 2.
7) Succinate <=> Succinyl-CoA. ATP + Succinate + CoA <=> ADP + Orthophosphate + Succinyl-CoA (R00405, EC 6.2.1.5). Catalysed by succinyl-CoA synthetase alpha subunit: sucD (NUH87_24890); succinyl-CoA synthetase beta subunit: sucC (NUH87_24885).
8) Succinyl-CoA <=> 2-Oxoglutarate. Reaction R01197.
9) 2-Oxoglutarate <=> Isocitrate. Isocitrate + NADP+ <=> 2-Oxoglutarate + CO2 + NADPH + H+ (R00267, EC 1.1.1.42). Catalysed by isocitrate dehydrogenase: icd (NUH87_27855).
10) Isocitrate <=> cis-Aconitate. Isocitrate <=> cis-Aconitate + H2O (R01900, EC 4.2.1.3). Catalysed by aconitate hydratase 2 / 2-methylisocitrate dehydratase: acnB; aconitate hydratase A / 2-methylisocitrate dehydratase: acnA.
11) cis-Aconitate <=> Citrate. Citrate <=> cis-Aconitate + H2O (R01325, EC 4.2.1.3). Catalysed by aconitate hydratase 2 / 2-methylisocitrate dehydratase: acnB; aconitate hydratase A / 2-methylisocitrate dehydratase: acnA.
12) Citrate <=> (3S)-Citryl-CoA. Reaction R01322.
13) (3S)-Citryl-CoA <=> Oxaloacetate + Acetyl-CoA. Reaction R00354.

Reaction sequence 9 (genes listed for only part of it):
1) CO2 + D-Ribulose 1,5-bisphosphate <=> 3-Phospho-D-glycerate. Reaction R00024.
2) 3-Phospho-D-glycerate <=> 3-Phospho-D-glyceroyl phosphate. Reaction R01512.
3) 3-Phospho-D-glyceroyl phosphate <=> D-Glyceraldehyde 3-phosphate. Reaction R01061 or R01063.
4) D-Glyceraldehyde 3-phosphate <=> Glycerone phosphate (R01015, EC 5.3.1.1). Catalysed by triosephosphate isomerase (TIM): tpiA (NUH87_14175).
5) D-Glyceraldehyde 3-phosphate + Glycerone phosphate <=> D-Fructose 1,6-bisphosphate. D-Fructose 1,6-bisphosphate <=> Glycerone phosphate + D-Glyceraldehyde 3-phosphate (R01068, EC 4.1.2.13). Catalysed by fructose-bisphosphate aldolase, class II: fba (NUH87_19360).
6) D-Fructose 1,6-bisphosphate <=> D-Fructose 6-phosphate. Reaction R00762.
7) D-Fructose 6-phosphate + D-Glyceraldehyde 3-phosphate <=> D-Erythrose 4-phosphate + D-Xylulose 5-phosphate. Reaction R01067 (tkt), as in step 8 of reaction sequence 1.
8) D-Erythrose 4-phosphate + Glycerone phosphate <=> Sedoheptulose 1,7-bisphosphate. Sedoheptulose 1,7-bisphosphate <=> Glycerone phosphate + D-Erythrose 4-phosphate (R01829, EC 4.1.2.13). Catalysed by fructose-bisphosphate aldolase, class II: fba.
9) From the product of step 7: D-Erythrose 4-phosphate + D-Fructose 6-phosphate <=> Sedoheptulose 7-phosphate + D-Glyceraldehyde 3-phosphate. Reaction R08575 (tal), as in step 7 of reaction sequence 1.
10) From the product of step 8: Sedoheptulose 1,7-bisphosphate <=> Sedoheptulose 7-phosphate. Reaction R01845.
11) Sedoheptulose 7-phosphate + D-Glyceraldehyde 3-phosphate <=> D-Ribose 5-phosphate + D-Xylulose 5-phosphate. Reaction R01641 (tkt), as in step 6 of reaction sequence 1.
12) D-Ribose 5-phosphate <=> D-Ribulose 5-phosphate. Reaction R01056 (rpiA), as in step 5 of reaction sequence 1.
13) From the product of step 11: D-Xylulose 5-phosphate <=> D-Ribulose 5-phosphate. Reaction R01529 (rpe), as in step 4 of reaction sequence 1.
14) D-Ribulose 5-phosphate <=> D-Ribulose 1,5-bisphosphate. Reaction R01523.

Reaction sequence 10 (genes listed for only part of it):
1) L-Aspartate <=> 4-Phospho-L-aspartate. ATP + L-Aspartate <=> ADP + 4-Phospho-L-aspartate (R00480, EC 2.7.2.4). Catalysed by aspartate kinase: NUH87_24075.
2) 4-Phospho-L-aspartate <=> L-Aspartate 4-semialdehyde. L-Aspartate 4-semialdehyde + Orthophosphate + NADP+ <=> 4-Phospho-L-aspartate + NADPH + H+ (R02291, EC 1.2.1.11). Catalysed by aspartate-semialdehyde dehydrogenase: asd (NUH87_07710).
3) L-Aspartate 4-semialdehyde <=> L-2,4-Diaminobutanoate. L-Glutamate + L-Aspartate 4-semialdehyde <=> 2-Oxoglutarate + L-2,4-Diaminobutanoate (R06977, EC 2.6.1.76). Catalysed by diaminobutyrate-2-oxoglutarate transaminase: NUH87_01615.
4) L-2,4-Diaminobutanoate <=> N(gamma)-Acetyldiaminobutyrate. Reaction R06978.
5) N(gamma)-Acetyldiaminobutyrate <=> Ectoine. Reaction R06979.

Further reactions:
Acetyl-CoA <=> Malonyl-CoA. ATP + Acetyl-CoA + HCO3- <=> ADP + Orthophosphate + Malonyl-CoA (R00742, EC 6.4.1.2). Catalysed by acetyl-CoA carboxylase, biotin carboxylase subunit: accC (NUH87_13615); acetyl-CoA carboxylase carboxyl transferase subunit beta: accD (NUH87_07685); acetyl-CoA carboxylase biotin carboxyl carrier protein: accB (NUH87_13610).
3-Hydroxypropionyl-CoA <=> Propenoyl-CoA. 3-Hydroxypropionyl-CoA <=> Propenoyl-CoA + H2O (R03045, EC 4.2.1.17). Catalysed by 3-hydroxyacyl-CoA dehydrogenase / enoyl-CoA hydratase / 3-hydroxybutyryl-CoA epimerase / enoyl-CoA isomerase: fadB.
Oxaloacetate + Acetyl-CoA <=> Citrate. Citrate + CoA <=> Acetyl-CoA + H2O + Oxaloacetate (R00351, EC 2.3.3.1, 2.3.3.5). Catalysed by citrate synthase: gltA (NUH87_24845); 2-methylcitrate synthase: prpC.
Isocitrate <=> Oxalosuccinate. Isocitrate + NADP+ <=> Oxalosuccinate + NADPH + H+ (R01899, EC 1.1.1.42). Catalysed by isocitrate dehydrogenase: icd.
Oxalosuccinate <=> 2-Oxoglutarate. Oxalosuccinate <=> 2-Oxoglutarate + CO2 (R00268, EC 1.1.1.42). Catalysed by isocitrate dehydrogenase: icd.
2-Oxoglutarate <=> L-Glutamate. L-Glutamate + NADP+ + H2O <=> 2-Oxoglutarate + Ammonia + NADPH + H+ (R00248, EC 1.4.1.13). Catalysed by glutamate synthase (NADPH) large chain: gltB (NUH87_15200).
L-Glutamate <=> L-threo-3-Methylaspartate. L-threo-3-Methylaspartate <=> L-Glutamate (R00262, EC 5.4.99.1). Catalysed by methylaspartate mutase sigma subunit: NUH87_13270.
L-Pipecolate <=> (S)-2,3,4,5-Tetrahydropyridine-2-carboxylate. (S)-2,3,4,5-Tetrahydropyridine-2-carboxylate <=> L-Pipecolate (R08414). Catalysed by L-pipecolate oxidase: NUH87_14515.
2-Oxoadipate <=> (R)-2-Hydroxyglutarate. 2-Oxoadipate + Oxygen <=> (R)-2-Hydroxyglutarate + CO2 (R13011, EC 1.13.11.93). Catalysed by 2-oxoadipate dioxygenase/decarboxylase: NUH87_27375.
(R)-2-Hydroxyglutarate <=> 2-Oxoglutarate (R13036, EC 1.1.-.-). Catalysed by (R)-2-hydroxyglutarate dehydrogenase: NUH87_00105.
Glycine <=> L-Serine. 5,10-Methylenetetrahydrofolate + Glycine + H2O <=> Tetrahydrofolate + L-Serine (R00945, EC 2.1.2.1). Catalysed by glycine hydroxymethyltransferase: NUH87_19615.
2-Phospho-D-glycerate <=> Phosphoenolpyruvate. 2-Phospho-D-glycerate <=> Phosphoenolpyruvate + H2O (R00658, EC 4.2.1.11). Catalysed by enolase 1/2/3: eno (NUH87_11495).
5-Carboxy-2-pentenoyl-CoA <=> (3S)-3-Hydroxyadipyl-CoA. 5-Carboxy-2-pentenoyl-CoA + H2O <=> (3S)-3-Hydroxyadipyl-CoA (R06942, EC 4.2.1.17). Catalysed by 3-hydroxyacyl-CoA dehydrogenase / enoyl-CoA hydratase / 3-hydroxybutyryl-CoA epimerase / enoyl-CoA isomerase: fadB.
(3S)-3-Hydroxyadipyl-CoA <=> 3-Oxoadipyl-CoA. (3S)-3-Hydroxyadipyl-CoA + NAD+ <=> 3-Oxoadipyl-CoA + NADH + H+ (R06941, EC 1.1.1.35). Catalysed by 3-hydroxyacyl-CoA dehydrogenase / enoyl-CoA hydratase / 3-hydroxybutyryl-CoA epimerase / enoyl-CoA isomerase: fadB.
3-Oxoadipyl-CoA <=> Succinyl-CoA. Succinyl-CoA + Acetyl-CoA <=> CoA + 3-Oxoadipyl-CoA (R00829, EC 2.3.1.174). Catalysed by 3-oxoadipyl-CoA thiolase: pcaF (NUH87_10895).
Acetyl phosphate <=> Acetyl-CoA. Acetyl-CoA + Orthophosphate <=> CoA + Acetyl phosphate (R00230, EC 2.3.1.8). Catalysed by phosphate acetyltransferase: pta (NUH87_12640).
10-Formyltetrahydrofolate <=> 5,10-Methenyltetrahydrofolate. 5,10-Methenyltetrahydrofolate + H2O <=> 10-Formyltetrahydrofolate + H+ (R01655, EC 3.5.4.9). Catalysed by methylenetetrahydrofolate dehydrogenase (NADP+) / methenyltetrahydrofolate cyclohydrolase: folD (NUH87_04945), folD (NUH87_08335).
5,10-Methenyltetrahydrofolate <=> 5,10-Methylenetetrahydrofolate. 5,10-Methylenetetrahydrofolate + NADP+ <=> 5,10-Methenyltetrahydrofolate + NADPH (R01220, EC 1.5.1.5). Catalysed by methylenetetrahydrofolate dehydrogenase (NADP+) / methenyltetrahydrofolate cyclohydrolase: folD.
5,10-Methylenetetrahydrofolate <=> 5-Methyltetrahydrofolate. 5-Methyltetrahydrofolate + NAD+ <=> 5,10-Methylenetetrahydrofolate + NADH + H+ (R07168, EC 1.5.1.54). Catalysed by methylenetetrahydrofolate reductase (NADH): metF (NUH87_19275).
6-Phospho-D-gluconate <=> 2-Dehydro-3-deoxy-6-phospho-D-gluconate. 6-Phospho-D-gluconate <=> 2-Dehydro-3-deoxy-6-phospho-D-gluconate + H2O (R02036, EC 4.2.1.12). Catalysed by phosphogluconate dehydratase: edd (NUH87_23595).
Oxaloacetate <=> Phosphoenolpyruvate. ATP + Oxaloacetate <=> ADP + Phosphoenolpyruvate + CO2 (R00341, EC 4.1.1.49). Catalysed by phosphoenolpyruvate carboxykinase (ATP): NUH87_18700.
Nitrite <=> Ammonia. Ammonia + 3 NAD+ + 2 H2O <=> Nitrite + 3 NADH + 3 H+ (R00787, EC 1.7.1.15). Catalysed by nitrite reductase (NADH) large subunit: nirB (NUH87_25830); nitrite reductase (NADH) small subunit: nirD (NUH87_25835).
Acetaldehyde <=> Acetate. Acetaldehyde + NAD+ + H2O <=> Acetate + NADH + H+ (R00710, EC 1.2.1.3). Catalysed by aldehyde dehydrogenase (NAD+): NUH87_02690.
Acetaldehyde <=> Acetate. Acetaldehyde + NADP+ + H2O <=> Acetate + NADPH + H+ (R00711, EC 1.2.1.-). Catalysed by aldehyde dehydrogenase: NUH87_20950.
Glycolaldehyde <=> Glycolate. Glycolaldehyde + NAD+ + H2O <=> Glycolate + NADH + H+ (R01333, EC 1.2.1.21). Catalysed by lactaldehyde dehydrogenase / glycolaldehyde dehydrogenase: aldA (NUH87_06510).
Fumarate + Acetoacetate <=> 4-Fumarylacetoacetate. Acetoacetate + Fumarate <=> 4-Fumarylacetoacetate + H2O (R01364, EC 3.7.1.2). Catalysed by fumarylacetoacetase: fahA (NUH87_12495).
Pyruvate <=> Phosphoenolpyruvate. ATP + Pyruvate <=> ADP + Phosphoenolpyruvate (R00200, EC 2.7.1.40). Catalysed by pyruvate kinase: pyk (NUH87_10465).
Phosphonoacetaldehyde <=> Acetaldehyde. Phosphonoacetaldehyde + H2O <=> Acetaldehyde + Orthophosphate (R00747, EC 3.11.1.1). Catalysed by phosphonoacetaldehyde hydrolase: phnX (NUH87_08195).
Pyruvate <=> Acetyl-CoA. Pyruvate + CoA + NAD+ <=> Acetyl-CoA + CO2 + NADH + H+ (R00209, EC 1.2.1.104). Catalysed by pyruvate dehydrogenase E1 component: aceE (NUH87_14925); dihydrolipoyl dehydrogenase: lpdA (NUH87_17330), lpdA (NUH87_24880), lpdA (NUH87_28140); pyruvate dehydrogenase E2 component (dihydrolipoyllysine-residue acetyltransferase): aceF (NUH87_14930).
4-Methylcatechol <=> 3-Methyl-cis,cis-hexadienedioate. 4-Methylcatechol + Oxygen <=> 3-Methyl-cis,cis-hexadienedioate (R05299, EC 1.13.11.1). Catalysed by catechol 1,2-dioxygenase: catA.
L-Glutamate <=> L-Glutamine. 2 L-Glutamate + NADP+ <=> L-Glutamine + 2-Oxoglutarate + NADPH + H+ (R00114, EC 1.4.1.13). Catalysed by glutamate synthase (NADPH) large chain: gltB.
2-Oxoglutarate <=> Succinyl-CoA. 2-Oxoglutarate + CoA + NAD+ <=> Succinyl-CoA + CO2 + NADH + H+ (R08549, EC 1.2.1.105). Catalysed by dihydrolipoyl dehydrogenase: lpdA; 2-oxoglutarate dehydrogenase E2 component (dihydrolipoamide succinyltransferase): odhB (NUH87_24875).
4-Aminobutanoate <=> Succinate semialdehyde. 4-Aminobutanoate + 2-Oxoglutarate <=> Succinate semialdehyde + L-Glutamate (R01648, EC 2.6.1.19). Catalysed by 4-aminobutyrate aminotransferase / (S)-3-amino-2-methylpropionate transaminase / 5-aminovalerate transaminase: NUH87_23060; 5-aminovalerate/4-aminobutyrate aminotransferase: gabT.

The pathway described above: Microbial metabolism in diverse environments - Pseudomonas batumici
KEGG pathway pbam01120
Class: Pathway map
